# Apolipoprotein C-III precursor (gene APOC3, UniProt P02656, HMDBP01987, locus 11q23.1-q23.2); also called Apo-CIII, ApoC-III (part 23 of 36)

Organism: Homo sapiens

## Associated metabolites
TG(20:3(5Z,8Z,11Z)/18:4(6Z,9Z,12Z,15Z)/20:3n6) (PMID 22907079); TG(20:3(5Z,8Z,11Z)/18:4(6Z,9Z,12Z,15Z)/20:4(5Z,8Z,11Z,14Z)) (PMID 22907079); TG(20:3(5Z,8Z,11Z)/18:4(6Z,9Z,12Z,15Z)/22:2(13Z,16Z)) (PMID 22907079); TG(20:3(5Z,8Z,11Z)/18:4(6Z,9Z,12Z,15Z)/22:4(7Z,10Z,13Z,16Z)) (PMID 22907079); TG(20:3(5Z,8Z,11Z)/18:4(6Z,9Z,12Z,15Z)/22:5(4Z,7Z,10Z,13Z,16Z)) (PMID 22907079); TG(20:3(5Z,8Z,11Z)/18:4(6Z,9Z,12Z,15Z)/18:3(9Z,12Z,15Z)) (PMID 22907079); TG(20:3(5Z,8Z,11Z)/18:4(6Z,9Z,12Z,15Z)/18:4(6Z,9Z,12Z,15Z)) (PMID 22907079); TG(20:3(5Z,8Z,11Z)/18:4(6Z,9Z,12Z,15Z)/20:4(8Z,11Z,14Z,17Z)) (PMID 22907079); TG(20:3(5Z,8Z,11Z)/18:4(6Z,9Z,12Z,15Z)/20:5(5Z,8Z,11Z,14Z,17Z)) (PMID 22907079); TG(20:3(5Z,8Z,11Z)/18:4(6Z,9Z,12Z,15Z)/22:5(7Z,10Z,13Z,16Z,19Z)) (PMID 22907079); TG(20:3(5Z,8Z,11Z)/18:4(6Z,9Z,12Z,15Z)/22:6(4Z,7Z,10Z,13Z,16Z,19Z)) (PMID 22907079); TG(20:3(5Z,8Z,11Z)/18:4(6Z,9Z,12Z,15Z)/O-18:0) (PMID 22907079); TG(20:3(5Z,8Z,11Z)/20:4(8Z,11Z,14Z,17Z)/20:3(5Z,8Z,11Z)) (PMID 22907079); TG(20:3(5Z,8Z,11Z)/20:4(8Z,11Z,14Z,17Z)/22:1(13Z)) (PMID 22907079); TG(20:3(5Z,8Z,11Z)/20:4(8Z,11Z,14Z,17Z)/24:1(15Z)) (PMID 22907079); TG(20:3(5Z,8Z,11Z)/20:4(8Z,11Z,14Z,17Z)/18:2(9Z,12Z)) (PMID 22907079); TG(20:3(5Z,8Z,11Z)/20:4(8Z,11Z,14Z,17Z)/18:3(6Z,9Z,12Z)) (PMID 22907079); TG(20:3(5Z,8Z,11Z)/20:4(8Z,11Z,14Z,17Z)/20:2n6) (PMID 22907079); TG(20:3(5Z,8Z,11Z)/20:4(8Z,11Z,14Z,17Z)/20:3n6) (PMID 22907079); TG(20:3(5Z,8Z,11Z)/20:4(8Z,11Z,14Z,17Z)/20:4(5Z,8Z,11Z,14Z)) (PMID 22907079); TG(20:3(5Z,8Z,11Z)/20:4(8Z,11Z,14Z,17Z)/22:2(13Z,16Z)) (PMID 22907079); TG(20:3(5Z,8Z,11Z)/20:4(8Z,11Z,14Z,17Z)/22:4(7Z,10Z,13Z,16Z)) (PMID 22907079); TG(20:3(5Z,8Z,11Z)/20:4(8Z,11Z,14Z,17Z)/22:5(4Z,7Z,10Z,13Z,16Z)) (PMID 22907079); TG(20:3(5Z,8Z,11Z)/20:4(8Z,11Z,14Z,17Z)/18:3(9Z,12Z,15Z)) (PMID 22907079); TG(20:3(5Z,8Z,11Z)/20:4(8Z,11Z,14Z,17Z)/18:4(6Z,9Z,12Z,15Z)) (PMID 22907079); TG(20:3(5Z,8Z,11Z)/20:4(8Z,11Z,14Z,17Z)/20:4(8Z,11Z,14Z,17Z)) (PMID 22907079); TG(20:3(5Z,8Z,11Z)/20:4(8Z,11Z,14Z,17Z)/20:5(5Z,8Z,11Z,14Z,17Z)) (PMID 22907079); TG(20:3(5Z,8Z,11Z)/20:4(8Z,11Z,14Z,17Z)/22:5(7Z,10Z,13Z,16Z,19Z)) (PMID 22907079); TG(20:3(5Z,8Z,11Z)/20:4(8Z,11Z,14Z,17Z)/22:6(4Z,7Z,10Z,13Z,16Z,19Z)) (PMID 22907079); TG(20:3(5Z,8Z,11Z)/20:4(8Z,11Z,14Z,17Z)/O-18:0) (PMID 22907079); TG(20:3(5Z,8Z,11Z)/20:5(5Z,8Z,11Z,14Z,17Z)/20:3(5Z,8Z,11Z)) (PMID 22907079); TG(20:3(5Z,8Z,11Z)/20:5(5Z,8Z,11Z,14Z,17Z)/22:1(13Z)) (PMID 22907079); TG(20:3(5Z,8Z,11Z)/20:5(5Z,8Z,11Z,14Z,17Z)/24:1(15Z)) (PMID 22907079); TG(20:3(5Z,8Z,11Z)/20:5(5Z,8Z,11Z,14Z,17Z)/18:2(9Z,12Z)) (PMID 22907079); TG(20:3(5Z,8Z,11Z)/20:5(5Z,8Z,11Z,14Z,17Z)/18:3(6Z,9Z,12Z)) (PMID 22907079); TG(20:3(5Z,8Z,11Z)/20:5(5Z,8Z,11Z,14Z,17Z)/20:2n6) (PMID 22907079); TG(20:3(5Z,8Z,11Z)/20:5(5Z,8Z,11Z,14Z,17Z)/20:3n6) (PMID 22907079); TG(20:3(5Z,8Z,11Z)/20:5(5Z,8Z,11Z,14Z,17Z)/20:4(5Z,8Z,11Z,14Z)) (PMID 22907079); TG(20:3(5Z,8Z,11Z)/20:5(5Z,8Z,11Z,14Z,17Z)/22:2(13Z,16Z)) (PMID 22907079); TG(20:3(5Z,8Z,11Z)/20:5(5Z,8Z,11Z,14Z,17Z)/22:4(7Z,10Z,13Z,16Z)) (PMID 22907079); TG(20:3(5Z,8Z,11Z)/20:5(5Z,8Z,11Z,14Z,17Z)/22:5(4Z,7Z,10Z,13Z,16Z)) (PMID 22907079); TG(20:3(5Z,8Z,11Z)/20:5(5Z,8Z,11Z,14Z,17Z)/18:3(9Z,12Z,15Z)) (PMID 22907079); TG(20:3(5Z,8Z,11Z)/20:5(5Z,8Z,11Z,14Z,17Z)/18:4(6Z,9Z,12Z,15Z)) (PMID 22907079); TG(20:3(5Z,8Z,11Z)/20:5(5Z,8Z,11Z,14Z,17Z)/20:4(8Z,11Z,14Z,17Z)) (PMID 22907079); TG(20:3(5Z,8Z,11Z)/20:5(5Z,8Z,11Z,14Z,17Z)/20:5(5Z,8Z,11Z,14Z,17Z)) (PMID 22907079); TG(20:3(5Z,8Z,11Z)/20:5(5Z,8Z,11Z,14Z,17Z)/22:5(7Z,10Z,13Z,16Z,19Z)) (PMID 22907079); TG(20:3(5Z,8Z,11Z)/20:5(5Z,8Z,11Z,14Z,17Z)/22:6(4Z,7Z,10Z,13Z,16Z,19Z)) (PMID 22907079); TG(20:3(5Z,8Z,11Z)/20:5(5Z,8Z,11Z,14Z,17Z)/O-18:0) (PMID 22907079); TG(20:3(5Z,8Z,11Z)/22:5(7Z,10Z,13Z,16Z,19Z)/20:3(5Z,8Z,11Z)) (PMID 22907079); TG(20:3(5Z,8Z,11Z)/22:5(7Z,10Z,13Z,16Z,19Z)/22:1(13Z)) (PMID 22907079); TG(20:3(5Z,8Z,11Z)/22:5(7Z,10Z,13Z,16Z,19Z)/24:1(15Z)) (PMID 22907079); TG(20:3(5Z,8Z,11Z)/22:5(7Z,10Z,13Z,16Z,19Z)/18:2(9Z,12Z)) (PMID 22907079); TG(20:3(5Z,8Z,11Z)/22:5(7Z,10Z,13Z,16Z,19Z)/18:3(6Z,9Z,12Z)) (PMID 22907079); TG(20:3(5Z,8Z,11Z)/22:5(7Z,10Z,13Z,16Z,19Z)/20:2n6) (PMID 22907079); TG(20:3(5Z,8Z,11Z)/22:5(7Z,10Z,13Z,16Z,19Z)/20:3n6) (PMID 22907079); TG(20:3(5Z,8Z,11Z)/22:5(7Z,10Z,13Z,16Z,19Z)/20:4(5Z,8Z,11Z,14Z)) (PMID 22907079); TG(20:3(5Z,8Z,11Z)/22:5(7Z,10Z,13Z,16Z,19Z)/22:2(13Z,16Z)) (PMID 22907079); TG(20:3(5Z,8Z,11Z)/22:5(7Z,10Z,13Z,16Z,19Z)/22:4(7Z,10Z,13Z,16Z)) (PMID 22907079); TG(20:3(5Z,8Z,11Z)/22:5(7Z,10Z,13Z,16Z,19Z)/22:5(4Z,7Z,10Z,13Z,16Z)) (PMID 22907079); TG(20:3(5Z,8Z,11Z)/22:5(7Z,10Z,13Z,16Z,19Z)/18:3(9Z,12Z,15Z)) (PMID 22907079); TG(20:3(5Z,8Z,11Z)/22:5(7Z,10Z,13Z,16Z,19Z)/18:4(6Z,9Z,12Z,15Z)) (PMID 22907079); TG(20:3(5Z,8Z,11Z)/22:5(7Z,10Z,13Z,16Z,19Z)/20:4(8Z,11Z,14Z,17Z)) (PMID 22907079); TG(20:3(5Z,8Z,11Z)/22:5(7Z,10Z,13Z,16Z,19Z)/20:5(5Z,8Z,11Z,14Z,17Z)) (PMID 22907079); TG(20:3(5Z,8Z,11Z)/22:5(7Z,10Z,13Z,16Z,19Z)/22:5(7Z,10Z,13Z,16Z,19Z)) (PMID 22907079); TG(20:3(5Z,8Z,11Z)/22:5(7Z,10Z,13Z,16Z,19Z)/22:6(4Z,7Z,10Z,13Z,16Z,19Z)) (PMID 22907079); TG(20:3(5Z,8Z,11Z)/22:5(7Z,10Z,13Z,16Z,19Z)/O-18:0) (PMID 22907079); TG(20:3(5Z,8Z,11Z)/22:6(4Z,7Z,10Z,13Z,16Z,19Z)/20:3(5Z,8Z,11Z)) (PMID 22907079); TG(20:3(5Z,8Z,11Z)/22:6(4Z,7Z,10Z,13Z,16Z,19Z)/22:1(13Z)) (PMID 22907079); TG(20:3(5Z,8Z,11Z)/22:6(4Z,7Z,10Z,13Z,16Z,19Z)/24:1(15Z)) (PMID 22907079); TG(20:3(5Z,8Z,11Z)/22:6(4Z,7Z,10Z,13Z,16Z,19Z)/18:2(9Z,12Z)) (PMID 22907079); TG(20:3(5Z,8Z,11Z)/22:6(4Z,7Z,10Z,13Z,16Z,19Z)/18:3(6Z,9Z,12Z)) (PMID 22907079); TG(20:3(5Z,8Z,11Z)/22:6(4Z,7Z,10Z,13Z,16Z,19Z)/20:2n6) (PMID 22907079); TG(20:3(5Z,8Z,11Z)/22:6(4Z,7Z,10Z,13Z,16Z,19Z)/20:3n6) (PMID 22907079); TG(20:3(5Z,8Z,11Z)/22:6(4Z,7Z,10Z,13Z,16Z,19Z)/20:4(5Z,8Z,11Z,14Z)) (PMID 22907079); TG(20:3(5Z,8Z,11Z)/22:6(4Z,7Z,10Z,13Z,16Z,19Z)/22:2(13Z,16Z)) (PMID 22907079); TG(20:3(5Z,8Z,11Z)/22:6(4Z,7Z,10Z,13Z,16Z,19Z)/22:4(7Z,10Z,13Z,16Z)) (PMID 22907079); TG(20:3(5Z,8Z,11Z)/22:6(4Z,7Z,10Z,13Z,16Z,19Z)/22:5(4Z,7Z,10Z,13Z,16Z)) (PMID 22907079); TG(20:3(5Z,8Z,11Z)/22:6(4Z,7Z,10Z,13Z,16Z,19Z)/18:3(9Z,12Z,15Z)) (PMID 22907079); TG(20:3(5Z,8Z,11Z)/22:6(4Z,7Z,10Z,13Z,16Z,19Z)/18:4(6Z,9Z,12Z,15Z)) (PMID 22907079); TG(20:3(5Z,8Z,11Z)/22:6(4Z,7Z,10Z,13Z,16Z,19Z)/20:4(8Z,11Z,14Z,17Z)) (PMID 22907079); TG(20:3(5Z,8Z,11Z)/22:6(4Z,7Z,10Z,13Z,16Z,19Z)/20:5(5Z,8Z,11Z,14Z,17Z)) (PMID 22907079); TG(20:3(5Z,8Z,11Z)/22:6(4Z,7Z,10Z,13Z,16Z,19Z)/22:5(7Z,10Z,13Z,16Z,19Z)) (PMID 22907079); TG(20:3(5Z,8Z,11Z)/22:6(4Z,7Z,10Z,13Z,16Z,19Z)/22:6(4Z,7Z,10Z,13Z,16Z,19Z)) (PMID 22907079); TG(20:3(5Z,8Z,11Z)/22:6(4Z,7Z,10Z,13Z,16Z,19Z)/O-18:0) (PMID 22907079); TG(20:3(5Z,8Z,11Z)/O-18:0/20:3(5Z,8Z,11Z)) (PMID 22907079); TG(20:3(5Z,8Z,11Z)/O-18:0/22:1(13Z)) (PMID 22907079); TG(20:3(5Z,8Z,11Z)/O-18:0/24:1(15Z)) (PMID 22907079); TG(20:3(5Z,8Z,11Z)/O-18:0/18:2(9Z,12Z)) (PMID 22907079); TG(20:3(5Z,8Z,11Z)/O-18:0/18:3(6Z,9Z,12Z)) (PMID 22907079); TG(20:3(5Z,8Z,11Z)/O-18:0/20:2n6) (PMID 22907079); TG(20:3(5Z,8Z,11Z)/O-18:0/20:3n6) (PMID 22907079); TG(20:3(5Z,8Z,11Z)/O-18:0/20:4(5Z,8Z,11Z,14Z)) (PMID 22907079); TG(20:3(5Z,8Z,11Z)/O-18:0/22:2(13Z,16Z)) (PMID 22907079); TG(20:3(5Z,8Z,11Z)/O-18:0/22:4(7Z,10Z,13Z,16Z)) (PMID 22907079); TG(20:3(5Z,8Z,11Z)/O-18:0/22:5(4Z,7Z,10Z,13Z,16Z)) (PMID 22907079); TG(20:3(5Z,8Z,11Z)/O-18:0/18:3(9Z,12Z,15Z)) (PMID 22907079); TG(20:3(5Z,8Z,11Z)/O-18:0/18:4(6Z,9Z,12Z,15Z)) (PMID 22907079); TG(20:3(5Z,8Z,11Z)/O-18:0/20:4(8Z,11Z,14Z,17Z)) (PMID 22907079); TG(20:3(5Z,8Z,11Z)/O-18:0/20:5(5Z,8Z,11Z,14Z,17Z)) (PMID 22907079); TG(20:3(5Z,8Z,11Z)/O-18:0/22:5(7Z,10Z,13Z,16Z,19Z)) (PMID 22907079); TG(20:3(5Z,8Z,11Z)/O-18:0/22:6(4Z,7Z,10Z,13Z,16Z,19Z)) (PMID 22907079); TG(22:1(13Z)/14:0/22:1(13Z)) (PMID 22907079); TG(22:1(13Z)/14:0/24:1(15Z)) (PMID 22907079); TG(22:1(13Z)/14:0/18:2(9Z,12Z)) (PMID 22907079); TG(22:1(13Z)/14:0/18:3(6Z,9Z,12Z)) (PMID 22907079); TG(22:1(13Z)/14:0/20:2n6) (PMID 22907079); TG(22:1(13Z)/14:0/20:3n6) (PMID 22907079); TG(22:1(13Z)/14:0/20:4(5Z,8Z,11Z,14Z)) (PMID 22907079); TG(22:1(13Z)/14:0/22:2(13Z,16Z)) (PMID 22907079); TG(22:1(13Z)/14:0/22:4(7Z,10Z,13Z,16Z)) (PMID 22907079); TG(22:1(13Z)/14:0/22:5(4Z,7Z,10Z,13Z,16Z)) (PMID 22907079); TG(22:1(13Z)/14:0/18:3(9Z,12Z,15Z)) (PMID 22907079); TG(22:1(13Z)/14:0/18:4(6Z,9Z,12Z,15Z)) (PMID 22907079); TG(22:1(13Z)/14:0/20:4(8Z,11Z,14Z,17Z)) (PMID 22907079); TG(22:1(13Z)/14:0/20:5(5Z,8Z,11Z,14Z,17Z)) (PMID 22907079); TG(22:1(13Z)/14:0/22:5(7Z,10Z,13Z,16Z,19Z)) (PMID 22907079); TG(22:1(13Z)/14:0/22:6(4Z,7Z,10Z,13Z,16Z,19Z)) (PMID 22907079); TG(22:1(13Z)/14:0/O-18:0) (PMID 22907079); TG(22:1(13Z)/15:0/22:1(13Z)) (PMID 22907079); TG(22:1(13Z)/15:0/24:1(15Z)) (PMID 22907079); TG(22:1(13Z)/15:0/18:2(9Z,12Z)) (PMID 22907079); TG(22:1(13Z)/15:0/18:3(6Z,9Z,12Z)) (PMID 22907079); TG(22:1(13Z)/15:0/20:2n6) (PMID 22907079); TG(22:1(13Z)/15:0/20:3n6) (PMID 22907079); TG(22:1(13Z)/15:0/20:4(5Z,8Z,11Z,14Z)) (PMID 22907079); TG(22:1(13Z)/15:0/22:2(13Z,16Z)) (PMID 22907079); TG(22:1(13Z)/15:0/22:4(7Z,10Z,13Z,16Z)) (PMID 22907079); TG(22:1(13Z)/15:0/22:5(4Z,7Z,10Z,13Z,16Z)) (PMID 22907079); TG(22:1(13Z)/15:0/18:3(9Z,12Z,15Z)) (PMID 22907079); TG(22:1(13Z)/15:0/18:4(6Z,9Z,12Z,15Z)) (PMID 22907079); TG(22:1(13Z)/15:0/20:4(8Z,11Z,14Z,17Z)) (PMID 22907079); TG(22:1(13Z)/15:0/20:5(5Z,8Z,11Z,14Z,17Z)) (PMID 22907079); TG(22:1(13Z)/15:0/22:5(7Z,10Z,13Z,16Z,19Z)) (PMID 22907079); TG(22:1(13Z)/15:0/22:6(4Z,7Z,10Z,13Z,16Z,19Z)) (PMID 22907079); TG(22:1(13Z)/15:0/O-18:0) (PMID 22907079); TG(22:1(13Z)/16:0/22:1(13Z)) (PMID 22907079); TG(22:1(13Z)/16:0/24:1(15Z)) (PMID 22907079); TG(22:1(13Z)/16:0/18:2(9Z,12Z)) (PMID 22907079); TG(22:1(13Z)/16:0/18:3(6Z,9Z,12Z)) (PMID 22907079); TG(22:1(13Z)/16:0/20:2n6) (PMID 22907079); TG(22:1(13Z)/16:0/20:3n6) (PMID 22907079); TG(22:1(13Z)/16:0/20:4(5Z,8Z,11Z,14Z)) (PMID 22907079); TG(22:1(13Z)/16:0/22:2(13Z,16Z)) (PMID 22907079); TG(22:1(13Z)/16:0/22:4(7Z,10Z,13Z,16Z)) (PMID 22907079); TG(22:1(13Z)/16:0/22:5(4Z,7Z,10Z,13Z,16Z)) (PMID 22907079); TG(22:1(13Z)/16:0/18:3(9Z,12Z,15Z)) (PMID 22907079); TG(22:1(13Z)/16:0/18:4(6Z,9Z,12Z,15Z)) (PMID 22907079); TG(22:1(13Z)/16:0/20:4(8Z,11Z,14Z,17Z)) (PMID 22907079); TG(22:1(13Z)/16:0/20:5(5Z,8Z,11Z,14Z,17Z)) (PMID 22907079); TG(22:1(13Z)/16:0/22:5(7Z,10Z,13Z,16Z,19Z)) (PMID 22907079); TG(22:1(13Z)/16:0/22:6(4Z,7Z,10Z,13Z,16Z,19Z)) (PMID 22907079); TG(22:1(13Z)/16:0/O-18:0) (PMID 22907079); TG(22:1(13Z)/18:0/22:1(13Z)) (PMID 22907079); TG(22:1(13Z)/18:0/24:1(15Z)) (PMID 22907079); TG(22:1(13Z)/18:0/18:2(9Z,12Z)) (PMID 22907079); TG(22:1(13Z)/18:0/18:3(6Z,9Z,12Z)) (PMID 22907079); TG(22:1(13Z)/18:0/20:2n6) (PMID 22907079); TG(22:1(13Z)/18:0/20:3n6) (PMID 22907079); TG(22:1(13Z)/18:0/20:4(5Z,8Z,11Z,14Z)) (PMID 22907079); TG(22:1(13Z)/18:0/22:2(13Z,16Z)) (PMID 22907079); TG(22:1(13Z)/18:0/22:4(7Z,10Z,13Z,16Z)) (PMID 22907079); TG(22:1(13Z)/18:0/22:5(4Z,7Z,10Z,13Z,16Z)) (PMID 22907079); TG(22:1(13Z)/18:0/18:3(9Z,12Z,15Z)) (PMID 22907079); TG(22:1(13Z)/18:0/18:4(6Z,9Z,12Z,15Z)) (PMID 22907079); TG(22:1(13Z)/18:0/20:4(8Z,11Z,14Z,17Z)) (PMID 22907079); TG(22:1(13Z)/18:0/20:5(5Z,8Z,11Z,14Z,17Z)) (PMID 22907079); TG(22:1(13Z)/18:0/22:5(7Z,10Z,13Z,16Z,19Z)) (PMID 22907079); TG(22:1(13Z)/18:0/22:6(4Z,7Z,10Z,13Z,16Z,19Z)) (PMID 22907079); TG(22:1(13Z)/18:0/O-18:0) (PMID 22907079); TG(22:1(13Z)/20:0/22:1(13Z)) (PMID 22907079); TG(22:1(13Z)/20:0/24:1(15Z)) (PMID 22907079); TG(22:1(13Z)/20:0/18:2(9Z,12Z)) (PMID 22907079); TG(22:1(13Z)/20:0/18:3(6Z,9Z,12Z)) (PMID 22907079); TG(22:1(13Z)/20:0/20:2n6) (PMID 22907079); TG(22:1(13Z)/20:0/20:3n6) (PMID 22907079); TG(22:1(13Z)/20:0/20:4(5Z,8Z,11Z,14Z)) (PMID 22907079); TG(22:1(13Z)/20:0/22:2(13Z,16Z)) (PMID 22907079); TG(22:1(13Z)/20:0/22:4(7Z,10Z,13Z,16Z)) (PMID 22907079); TG(22:1(13Z)/20:0/22:5(4Z,7Z,10Z,13Z,16Z)) (PMID 22907079); TG(22:1(13Z)/20:0/18:3(9Z,12Z,15Z)) (PMID 22907079); TG(22:1(13Z)/20:0/18:4(6Z,9Z,12Z,15Z)) (PMID 22907079); TG(22:1(13Z)/20:0/20:4(8Z,11Z,14Z,17Z)) (PMID 22907079); TG(22:1(13Z)/20:0/20:5(5Z,8Z,11Z,14Z,17Z)) (PMID 22907079); TG(22:1(13Z)/20:0/22:5(7Z,10Z,13Z,16Z,19Z)) (PMID 22907079); TG(22:1(13Z)/20:0/22:6(4Z,7Z,10Z,13Z,16Z,19Z)) (PMID 22907079); TG(22:1(13Z)/20:0/O-18:0) (PMID 22907079); TG(22:1(13Z)/22:0/22:1(13Z)) (PMID 22907079); TG(22:1(13Z)/22:0/24:1(15Z)) (PMID 22907079); TG(22:1(13Z)/22:0/18:2(9Z,12Z)) (PMID 22907079); TG(22:1(13Z)/22:0/18:3(6Z,9Z,12Z)) (PMID 22907079); TG(22:1(13Z)/22:0/20:2n6) (PMID 22907079); TG(22:1(13Z)/22:0/20:3n6) (PMID 22907079); TG(22:1(13Z)/22:0/20:4(5Z,8Z,11Z,14Z)) (PMID 22907079); TG(22:1(13Z)/22:0/22:2(13Z,16Z)) (PMID 22907079); TG(22:1(13Z)/22:0/22:4(7Z,10Z,13Z,16Z)) (PMID 22907079); TG(22:1(13Z)/22:0/22:5(4Z,7Z,10Z,13Z,16Z)) (PMID 22907079); TG(22:1(13Z)/22:0/18:3(9Z,12Z,15Z)) (PMID 22907079); TG(22:1(13Z)/22:0/18:4(6Z,9Z,12Z,15Z)) (PMID 22907079); TG(22:1(13Z)/22:0/20:4(8Z,11Z,14Z,17Z)) (PMID 22907079); TG(22:1(13Z)/22:0/20:5(5Z,8Z,11Z,14Z,17Z)) (PMID 22907079); TG(22:1(13Z)/22:0/22:5(7Z,10Z,13Z,16Z,19Z)) (PMID 22907079); TG(22:1(13Z)/22:0/22:6(4Z,7Z,10Z,13Z,16Z,19Z)) (PMID 22907079); TG(22:1(13Z)/22:0/O-18:0) (PMID 22907079); TG(22:1(13Z)/24:0/22:1(13Z)) (PMID 22907079); TG(22:1(13Z)/24:0/24:1(15Z)) (PMID 22907079); TG(22:1(13Z)/24:0/18:2(9Z,12Z)) (PMID 22907079); TG(22:1(13Z)/24:0/18:3(6Z,9Z,12Z)) (PMID 22907079); TG(22:1(13Z)/24:0/20:2n6) (PMID 22907079); TG(22:1(13Z)/24:0/20:3n6) (PMID 22907079); TG(22:1(13Z)/24:0/20:4(5Z,8Z,11Z,14Z)) (PMID 22907079); TG(22:1(13Z)/24:0/22:2(13Z,16Z)) (PMID 22907079); TG(22:1(13Z)/24:0/22:4(7Z,10Z,13Z,16Z)) (PMID 22907079); TG(22:1(13Z)/24:0/22:5(4Z,7Z,10Z,13Z,16Z)) (PMID 22907079); TG(22:1(13Z)/24:0/18:3(9Z,12Z,15Z)) (PMID 22907079); TG(22:1(13Z)/24:0/18:4(6Z,9Z,12Z,15Z)) (PMID 22907079); TG(22:1(13Z)/24:0/20:4(8Z,11Z,14Z,17Z)) (PMID 22907079); TG(22:1(13Z)/24:0/20:5(5Z,8Z,11Z,14Z,17Z)) (PMID 22907079); TG(22:1(13Z)/24:0/22:5(7Z,10Z,13Z,16Z,19Z)) (PMID 22907079); TG(22:1(13Z)/24:0/22:6(4Z,7Z,10Z,13Z,16Z,19Z)) (PMID 22907079); TG(22:1(13Z)/24:0/O-18:0) (PMID 22907079); TG(22:1(13Z)/14:1(9Z)/22:1(13Z)) (PMID 22907079); TG(22:1(13Z)/14:1(9Z)/24:1(15Z)) (PMID 22907079); TG(22:1(13Z)/14:1(9Z)/18:2(9Z,12Z)) (PMID 22907079); TG(22:1(13Z)/14:1(9Z)/18:3(6Z,9Z,12Z)) (PMID 22907079); TG(22:1(13Z)/14:1(9Z)/20:2n6) (PMID 22907079); TG(22:1(13Z)/14:1(9Z)/20:3n6) (PMID 22907079); TG(22:1(13Z)/14:1(9Z)/20:4(5Z,8Z,11Z,14Z)) (PMID 22907079); TG(22:1(13Z)/14:1(9Z)/22:2(13Z,16Z)) (PMID 22907079); TG(22:1(13Z)/14:1(9Z)/22:4(7Z,10Z,13Z,16Z)) (PMID 22907079); TG(22:1(13Z)/14:1(9Z)/22:5(4Z,7Z,10Z,13Z,16Z)) (PMID 22907079); TG(22:1(13Z)/14:1(9Z)/18:3(9Z,12Z,15Z)) (PMID 22907079); TG(22:1(13Z)/14:1(9Z)/18:4(6Z,9Z,12Z,15Z)) (PMID 22907079); TG(22:1(13Z)/14:1(9Z)/20:4(8Z,11Z,14Z,17Z)) (PMID 22907079); TG(22:1(13Z)/14:1(9Z)/20:5(5Z,8Z,11Z,14Z,17Z)) (PMID 22907079); TG(22:1(13Z)/14:1(9Z)/22:5(7Z,10Z,13Z,16Z,19Z)) (PMID 22907079); TG(22:1(13Z)/14:1(9Z)/22:6(4Z,7Z,10Z,13Z,16Z,19Z)) (PMID 22907079); TG(22:1(13Z)/14:1(9Z)/O-18:0) (PMID 22907079); TG(22:1(13Z)/16:1(9Z)/22:1(13Z)) (PMID 22907079); TG(22:1(13Z)/16:1(9Z)/24:1(15Z)) (PMID 22907079); TG(22:1(13Z)/16:1(9Z)/18:2(9Z,12Z)) (PMID 22907079); TG(22:1(13Z)/16:1(9Z)/18:3(6Z,9Z,12Z)) (PMID 22907079); TG(22:1(13Z)/16:1(9Z)/20:2n6) (PMID 22907079); TG(22:1(13Z)/16:1(9Z)/20:3n6) (PMID 22907079); TG(22:1(13Z)/16:1(9Z)/20:4(5Z,8Z,11Z,14Z)) (PMID 22907079); TG(22:1(13Z)/16:1(9Z)/22:2(13Z,16Z)) (PMID 22907079); TG(22:1(13Z)/16:1(9Z)/22:4(7Z,10Z,13Z,16Z)) (PMID 22907079); TG(22:1(13Z)/16:1(9Z)/22:5(4Z,7Z,10Z,13Z,16Z)) (PMID 22907079); TG(22:1(13Z)/16:1(9Z)/18:3(9Z,12Z,15Z)) (PMID 22907079); TG(22:1(13Z)/16:1(9Z)/18:4(6Z,9Z,12Z,15Z)) (PMID 22907079); TG(22:1(13Z)/16:1(9Z)/20:4(8Z,11Z,14Z,17Z)) (PMID 22907079); TG(22:1(13Z)/16:1(9Z)/20:5(5Z,8Z,11Z,14Z,17Z)) (PMID 22907079); TG(22:1(13Z)/16:1(9Z)/22:5(7Z,10Z,13Z,16Z,19Z)) (PMID 22907079); TG(22:1(13Z)/16:1(9Z)/22:6(4Z,7Z,10Z,13Z,16Z,19Z)) (PMID 22907079); TG(22:1(13Z)/16:1(9Z)/O-18:0) (PMID 22907079); TG(22:1(13Z)/18:1(11Z)/22:1(13Z)) (PMID 22907079); TG(22:1(13Z)/18:1(11Z)/24:1(15Z)) (PMID 22907079); TG(22:1(13Z)/18:1(11Z)/18:2(9Z,12Z)) (PMID 22907079); TG(22:1(13Z)/18:1(11Z)/18:3(6Z,9Z,12Z)) (PMID 22907079); TG(22:1(13Z)/18:1(11Z)/20:2n6) (PMID 22907079); TG(22:1(13Z)/18:1(11Z)/20:3n6) (PMID 22907079); TG(22:1(13Z)/18:1(11Z)/20:4(5Z,8Z,11Z,14Z)) (PMID 22907079); TG(22:1(13Z)/18:1(11Z)/22:2(13Z,16Z)) (PMID 22907079); TG(22:1(13Z)/18:1(11Z)/22:4(7Z,10Z,13Z,16Z)) (PMID 22907079); TG(22:1(13Z)/18:1(11Z)/22:5(4Z,7Z,10Z,13Z,16Z)) (PMID 22907079); TG(22:1(13Z)/18:1(11Z)/18:3(9Z,12Z,15Z)) (PMID 22907079); TG(22:1(13Z)/18:1(11Z)/18:4(6Z,9Z,12Z,15Z)) (PMID 22907079); TG(22:1(13Z)/18:1(11Z)/20:4(8Z,11Z,14Z,17Z)) (PMID 22907079); TG(22:1(13Z)/18:1(11Z)/20:5(5Z,8Z,11Z,14Z,17Z)) (PMID 22907079); TG(22:1(13Z)/18:1(11Z)/22:5(7Z,10Z,13Z,16Z,19Z)) (PMID 22907079); TG(22:1(13Z)/18:1(11Z)/22:6(4Z,7Z,10Z,13Z,16Z,19Z)) (PMID 22907079); TG(22:1(13Z)/18:1(11Z)/O-18:0) (PMID 22907079); TG(22:1(13Z)/18:1(9Z)/22:1(13Z)) (PMID 22907079); TG(22:1(13Z)/18:1(9Z)/24:1(15Z)) (PMID 22907079); TG(22:1(13Z)/18:1(9Z)/18:2(9Z,12Z)) (PMID 22907079); TG(22:1(13Z)/18:1(9Z)/18:3(6Z,9Z,12Z)) (PMID 22907079); TG(22:1(13Z)/18:1(9Z)/20:2n6) (PMID 22907079); TG(22:1(13Z)/18:1(9Z)/20:3n6) (PMID 22907079); TG(22:1(13Z)/18:1(9Z)/20:4(5Z,8Z,11Z,14Z)) (PMID 22907079); TG(22:1(13Z)/18:1(9Z)/22:2(13Z,16Z)) (PMID 22907079); TG(22:1(13Z)/18:1(9Z)/22:4(7Z,10Z,13Z,16Z)) (PMID 22907079); TG(22:1(13Z)/18:1(9Z)/22:5(4Z,7Z,10Z,13Z,16Z)) (PMID 22907079); TG(22:1(13Z)/18:1(9Z)/18:3(9Z,12Z,15Z)) (PMID 22907079); TG(22:1(13Z)/18:1(9Z)/18:4(6Z,9Z,12Z,15Z)) (PMID 22907079); TG(22:1(13Z)/18:1(9Z)/20:4(8Z,11Z,14Z,17Z)) (PMID 22907079); TG(22:1(13Z)/18:1(9Z)/20:5(5Z,8Z,11Z,14Z,17Z)) (PMID 22907079); TG(22:1(13Z)/18:1(9Z)/22:5(7Z,10Z,13Z,16Z,19Z)) (PMID 22907079); TG(22:1(13Z)/18:1(9Z)/22:6(4Z,7Z,10Z,13Z,16Z,19Z)) (PMID 22907079); TG(22:1(13Z)/18:1(9Z)/O-18:0) (PMID 22907079); TG(22:1(13Z)/20:1(11Z)/22:1(13Z)) (PMID 22907079); TG(22:1(13Z)/20:1(11Z)/24:1(15Z)) (PMID 22907079); TG(22:1(13Z)/20:1(11Z)/18:2(9Z,12Z)) (PMID 22907079); TG(22:1(13Z)/20:1(11Z)/18:3(6Z,9Z,12Z)) (PMID 22907079); TG(22:1(13Z)/20:1(11Z)/20:2n6) (PMID 22907079); TG(22:1(13Z)/20:1(11Z)/20:3n6) (PMID 22907079); TG(22:1(13Z)/20:1(11Z)/20:4(5Z,8Z,11Z,14Z)) (PMID 22907079); TG(22:1(13Z)/20:1(11Z)/22:2(13Z,16Z)) (PMID 22907079); TG(22:1(13Z)/20:1(11Z)/22:4(7Z,10Z,13Z,16Z)) (PMID 22907079); TG(22:1(13Z)/20:1(11Z)/22:5(4Z,7Z,10Z,13Z,16Z)) (PMID 22907079); TG(22:1(13Z)/20:1(11Z)/18:3(9Z,12Z,15Z)) (PMID 22907079); TG(22:1(13Z)/20:1(11Z)/18:4(6Z,9Z,12Z,15Z)) (PMID 22907079); TG(22:1(13Z)/20:1(11Z)/20:4(8Z,11Z,14Z,17Z)) (PMID 22907079); TG(22:1(13Z)/20:1(11Z)/20:5(5Z,8Z,11Z,14Z,17Z)) (PMID 22907079); TG(22:1(13Z)/20:1(11Z)/22:5(7Z,10Z,13Z,16Z,19Z)) (PMID 22907079); TG(22:1(13Z)/20:1(11Z)/22:6(4Z,7Z,10Z,13Z,16Z,19Z)) (PMID 22907079); TG(22:1(13Z)/20:1(11Z)/O-18:0) (PMID 22907079); TG(22:1(13Z)/20:3(5Z,8Z,11Z)/22:1(13Z)) (PMID 22907079); TG(22:1(13Z)/20:3(5Z,8Z,11Z)/24:1(15Z)) (PMID 22907079); TG(22:1(13Z)/20:3(5Z,8Z,11Z)/18:2(9Z,12Z)) (PMID 22907079); TG(22:1(13Z)/20:3(5Z,8Z,11Z)/18:3(6Z,9Z,12Z)) (PMID 22907079); TG(22:1(13Z)/20:3(5Z,8Z,11Z)/20:2n6) (PMID 22907079); TG(22:1(13Z)/20:3(5Z,8Z,11Z)/20:3n6) (PMID 22907079); TG(22:1(13Z)/20:3(5Z,8Z,11Z)/20:4(5Z,8Z,11Z,14Z)) (PMID 22907079); TG(22:1(13Z)/20:3(5Z,8Z,11Z)/22:2(13Z,16Z)) (PMID 22907079); TG(22:1(13Z)/20:3(5Z,8Z,11Z)/22:4(7Z,10Z,13Z,16Z)) (PMID 22907079); TG(22:1(13Z)/20:3(5Z,8Z,11Z)/22:5(4Z,7Z,10Z,13Z,16Z)) (PMID 22907079); TG(22:1(13Z)/20:3(5Z,8Z,11Z)/18:3(9Z,12Z,15Z)) (PMID 22907079); TG(22:1(13Z)/20:3(5Z,8Z,11Z)/18:4(6Z,9Z,12Z,15Z)) (PMID 22907079); TG(22:1(13Z)/20:3(5Z,8Z,11Z)/20:4(8Z,11Z,14Z,17Z)) (PMID 22907079); TG(22:1(13Z)/20:3(5Z,8Z,11Z)/20:5(5Z,8Z,11Z,14Z,17Z)) (PMID 22907079); TG(22:1(13Z)/20:3(5Z,8Z,11Z)/22:5(7Z,10Z,13Z,16Z,19Z)) (PMID 22907079); TG(22:1(13Z)/20:3(5Z,8Z,11Z)/22:6(4Z,7Z,10Z,13Z,16Z,19Z)) (PMID 22907079); TG(22:1(13Z)/20:3(5Z,8Z,11Z)/O-18:0) (PMID 22907079); Trierucin (PMID 22907079); TG(22:1(13Z)/22:1(13Z)/24:1(15Z)) (PMID 22907079); TG(22:1(13Z)/22:1(13Z)/18:2(9Z,12Z)) (PMID 22907079); TG(22:1(13Z)/22:1(13Z)/18:3(6Z,9Z,12Z)) (PMID 22907079); TG(22:1(13Z)/22:1(13Z)/20:2n6) (PMID 22907079); TG(22:1(13Z)/22:1(13Z)/20:3n6) (PMID 22907079); TG(22:1(13Z)/22:1(13Z)/20:4(5Z,8Z,11Z,14Z)) (PMID 22907079); TG(22:1(13Z)/22:1(13Z)/22:2(13Z,16Z)) (PMID 22907079); TG(22:1(13Z)/22:1(13Z)/22:4(7Z,10Z,13Z,16Z)) (PMID 22907079); TG(22:1(13Z)/22:1(13Z)/22:5(4Z,7Z,10Z,13Z,16Z)) (PMID 22907079); TG(22:1(13Z)/22:1(13Z)/18:3(9Z,12Z,15Z)) (PMID 22907079); TG(22:1(13Z)/22:1(13Z)/18:4(6Z,9Z,12Z,15Z)) (PMID 22907079); TG(22:1(13Z)/22:1(13Z)/20:4(8Z,11Z,14Z,17Z)) (PMID 22907079); TG(22:1(13Z)/22:1(13Z)/20:5(5Z,8Z,11Z,14Z,17Z)) (PMID 22907079); TG(22:1(13Z)/22:1(13Z)/22:5(7Z,10Z,13Z,16Z,19Z)) (PMID 22907079); TG(22:1(13Z)/22:1(13Z)/22:6(4Z,7Z,10Z,13Z,16Z,19Z)) (PMID 22907079); TG(22:1(13Z)/22:1(13Z)/O-18:0) (PMID 22907079); TG(22:1(13Z)/24:1(15Z)/22:1(13Z)) (PMID 22907079); TG(22:1(13Z)/24:1(15Z)/24:1(15Z)) (PMID 22907079); TG(22:1(13Z)/24:1(15Z)/18:2(9Z,12Z)) (PMID 22907079); TG(22:1(13Z)/24:1(15Z)/18:3(6Z,9Z,12Z)) (PMID 22907079); TG(22:1(13Z)/24:1(15Z)/20:2n6) (PMID 22907079); TG(22:1(13Z)/24:1(15Z)/20:3n6) (PMID 22907079); TG(22:1(13Z)/24:1(15Z)/20:4(5Z,8Z,11Z,14Z)) (PMID 22907079); TG(22:1(13Z)/24:1(15Z)/22:2(13Z,16Z)) (PMID 22907079); TG(22:1(13Z)/24:1(15Z)/22:4(7Z,10Z,13Z,16Z)) (PMID 22907079); TG(22:1(13Z)/24:1(15Z)/22:5(4Z,7Z,10Z,13Z,16Z)) (PMID 22907079); TG(22:1(13Z)/24:1(15Z)/18:3(9Z,12Z,15Z)) (PMID 22907079); TG(22:1(13Z)/24:1(15Z)/18:4(6Z,9Z,12Z,15Z)) (PMID 22907079); TG(22:1(13Z)/24:1(15Z)/20:4(8Z,11Z,14Z,17Z)) (PMID 22907079); TG(22:1(13Z)/24:1(15Z)/20:5(5Z,8Z,11Z,14Z,17Z)) (PMID 22907079); TG(22:1(13Z)/24:1(15Z)/22:5(7Z,10Z,13Z,16Z,19Z)) (PMID 22907079); TG(22:1(13Z)/24:1(15Z)/22:6(4Z,7Z,10Z,13Z,16Z,19Z)) (PMID 22907079); TG(22:1(13Z)/24:1(15Z)/O-18:0) (PMID 22907079); TG(22:1(13Z)/18:2(9Z,12Z)/22:1(13Z)) (PMID 22907079); TG(22:1(13Z)/18:2(9Z,12Z)/24:1(15Z)) (PMID 22907079); TG(22:1(13Z)/18:2(9Z,12Z)/18:2(9Z,12Z)) (PMID 22907079); TG(22:1(13Z)/18:2(9Z,12Z)/18:3(6Z,9Z,12Z)) (PMID 22907079)